A KEGG organism pathway
Organism: Pseudomonas multiresinivorans (Prokaryotes > Bacteria > other Gammaproteobacteria > Pseudomonas) (part 2 of 2)
The steps and any description are KEGG's general ones. This genome's genes are matched to them by orthology.

Further reactions
* (S)-3-Hydroxybutanoyl-CoA <=> Acetoacetyl-CoA. (S)-3-Hydroxybutanoyl-CoA + NADP+ <=> Acetoacetyl-CoA + NADPH + H+ (R01976, EC 1.1.1.157). Catalysed by 3-hydroxybutyryl-CoA dehydrogenase: G4G71_02480, paaC, G4G71_16415.
* 4-Methylcatechol <=> 3-Methyl-cis,cis-hexadienedioate. 4-Methylcatechol + Oxygen <=> 3-Methyl-cis,cis-hexadienedioate (R05299, EC 1.13.11.1). Catalysed by catechol 1,2-dioxygenase: catA.
* 3-Methyl-cis,cis-hexadienedioate <=> 3-Methylmuconolactone (R09229, EC 5.5.1.1). Catalysed by muconate cycloisomerase: G4G71_11640.
* Adipyl-CoA <=> 5-Carboxy-2-pentenoyl-CoA. Adipyl-CoA + FAD <=> 5-Carboxy-2-pentenoyl-CoA + FADH2 (R06943, EC 1.3.99.-). Catalysed by acyl-CoA dehydrogenase: G4G71_16430.
* L-Glutamate <=> L-Glutamine. 2 L-Glutamate + NADP+ <=> L-Glutamine + 2-Oxoglutarate + NADPH + H+ (R00114, EC 1.4.1.13). Catalysed by glutamate synthase (NADPH) large chain: gltB; glutamate synthase (NADPH) small chain: G4G71_05505.
* L-Glutamate <=> 2-Oxoglutarate. L-Glutamate + NAD+ + H2O <=> 2-Oxoglutarate + Ammonia + NADH + H+ (R00243, EC 1.4.1.2). Catalysed by glutamate dehydrogenase: G4G71_20530.
* 2-Oxoglutarate <=> Succinyl-CoA. 2-Oxoglutarate + CoA + NAD+ <=> Succinyl-CoA + CO2 + NADH + H+ (R08549, EC 1.2.1.105). Catalysed by 2-oxoglutarate dehydrogenase E1 component: G4G71_12230; dihydrolipoyl dehydrogenase: lpdA; 2-oxoglutarate dehydrogenase E2 component (dihydrolipoamide succinyltransferase): odhB (G4G71_12235).
* 4-Aminobutanoate <=> Succinate semialdehyde. 4-Aminobutanoate + 2-Oxoglutarate <=> Succinate semialdehyde + L-Glutamate (R01648, EC 2.6.1.19). Catalysed by 5-aminovalerate/4-aminobutyrate aminotransferase: gabT.
* L-Glutamate <=> L-Glutamyl-tRNA(Glu). tRNA(Glu) + L-Glutamate + ATP <=> L-Glutamyl-tRNA(Glu) + Diphosphate + AMP (R05578, EC 6.1.1.17). Catalysed by glutamyl-tRNA synthetase: G4G71_20850.
* L-Glutamyl-tRNA(Glu) <=> (S)-4-Amino-5-oxopentanoate. L-Glutamyl-tRNA(Glu) + NADPH + H+ <=> (S)-4-Amino-5-oxopentanoate + tRNA(Glu) + NADP+ (R04109, EC 1.2.1.70). Catalysed by glutamyl-tRNA reductase: G4G71_07895.
* (S)-4-Amino-5-oxopentanoate <=> 5-Aminolevulinate. 5-Aminolevulinate <=> (S)-4-Amino-5-oxopentanoate (R02272, EC 5.4.3.8). Catalysed by glutamate-1-semialdehyde 2,1-aminomutase: G4G71_03285, hemL (G4G71_28735).
* 5-Aminolevulinate <=> Porphobilinogen. 2 5-Aminolevulinate <=> Porphobilinogen + 2 H2O (R00036, EC 4.2.1.24). Catalysed by porphobilinogen synthase: hemB (G4G71_01135).
* Porphobilinogen <=> Hydroxymethylbilane. 4 Porphobilinogen + H2O <=> Hydroxymethylbilane + 4 Ammonia (R00084, EC 2.5.1.61). Catalysed by hydroxymethylbilane synthase: hemC (G4G71_01230).
* Hydroxymethylbilane <=> Uroporphyrinogen III. Hydroxymethylbilane <=> Uroporphyrinogen III + H2O (R03165, EC 4.2.1.75). Catalysed by uroporphyrinogen-III synthase: G4G71_01225.
* Uroporphyrinogen III <=> Precorrin 2. 2 S-Adenosyl-L-methionine + Uroporphyrinogen III <=> 2 S-Adenosyl-L-homocysteine + Precorrin 2 (R03194, EC 2.1.1.107). Catalysed by uroporphyrin-III C-methyltransferase / precorrin-2 dehydrogenase / sirohydrochlorin ferrochelatase: cobA (G4G71_14435); uroporphyrin-III C-methyltransferase: cobA (G4G71_22545); uroporphyrin-III C-methyltransferase: G4G71_01220.
* Precorrin 2 <=> Sirohydrochlorin. Precorrin 2 + NAD+ <=> Sirohydrochlorin + NADH + H+ (R03947, EC 1.3.1.76). Catalysed by uroporphyrin-III C-methyltransferase / precorrin-2 dehydrogenase / sirohydrochlorin ferrochelatase: cobA.
* Isocitrate <=> Glyoxylate. Isocitrate <=> Succinate + Glyoxylate (R00479, EC 4.1.3.1). Catalysed by isocitrate/methylisocitrate lyase: G4G71_14325.
* 3-Phospho-D-glycerate <=> 3-Phosphonooxypyruvate. 3-Phospho-D-glycerate + NAD+ <=> 3-Phosphonooxypyruvate + NADH + H+ (R01513, EC 1.1.1.95). Catalysed by D-3-phosphoglycerate dehydrogenase / 2-oxoglutarate reductase: serA (G4G71_04515).
* D-Glyceraldehyde 3-phosphate <=> 3-Phospho-D-glycerate. D-Glyceraldehyde 3-phosphate + NADP+ + H2O <=> 3-Phospho-D-glycerate + NADPH + H+ (R01058, EC 1.2.1.9). Catalysed by glyceraldehyde-3-phosphate dehydrogenase (NADP+): G4G71_16175.
* D-Ribose 5-phosphate <=> 5-Phospho-alpha-D-ribose 1-diphosphate. ATP + D-Ribose 5-phosphate <=> AMP + 5-Phospho-alpha-D-ribose 1-diphosphate (R01049, EC 2.7.6.1). Catalysed by ribose-phosphate pyrophosphokinase: G4G71_07865.
* N6-Hydroxy-L-lysine <=> N6-Acetyl-N6-hydroxy-L-lysine. Acetyl-CoA + N6-Hydroxy-L-lysine <=> CoA + N6-Acetyl-N6-hydroxy-L-lysine (R03168, EC 2.3.1.102). Catalysed by acetyl CoA:N6-hydroxylysine acetyl transferase: G4G71_15265.
* L-Serine <=> O-Acetyl-L-serine. L-Serine + Acetyl-CoA <=> O-Acetyl-L-serine + CoA (R00586, EC 2.3.1.30). Catalysed by serine O-acetyltransferase: cysE (G4G71_09365), G4G71_15500.
* L-Serine <=> 5,10-Methylenetetrahydromethanopterin. L-Serine + 5,6,7,8-Tetrahydromethanopterin <=> 5,10-Methylenetetrahydromethanopterin + Glycine + H2O (R09099, EC 2.1.2.1). Catalysed by glycine hydroxymethyltransferase: G4G71_03540, G4G71_27945.
* 2-Phospho-D-glycerate <=> 3-Phospho-D-glycerate (R01518, EC 5.4.2.12). Catalysed by 2,3-bisphosphoglycerate-independent phosphoglycerate mutase: G4G71_05060.
* alpha-D-Glucose 6-phosphate <=> beta-D-Fructose 6-phosphate (R02740, EC 5.3.1.9). Catalysed by glucose-6-phosphate isomerase: pgi.
* Homogentisate <=> 4-Maleylacetoacetate. Homogentisate + Oxygen <=> 4-Maleylacetoacetate (R02519, EC 1.13.11.5). Catalysed by homogentisate 1,2-dioxygenase: G4G71_14960.
* 4-Maleylacetoacetate <=> 4-Fumarylacetoacetate (R03181, EC 5.2.1.2). Catalysed by maleylacetoacetate isomerase: maiA (G4G71_24015).
* 4-Hydroxybenzoate <=> Phenol. 4-Hydroxybenzoate <=> Phenol + CO2 (R01238, EC 4.1.1.61). Catalysed by flavin prenyltransferase: G4G71_28245.
* 3,4-Dihydroxybenzoate <=> 3-Carboxy-cis,cis-muconate. 3,4-Dihydroxybenzoate + Oxygen <=> 3-Carboxy-cis,cis-muconate (R01631, EC 1.13.11.3). Catalysed by protocatechuate 3,4-dioxygenase, alpha subunit: pcaG (G4G71_11615); protocatechuate 3,4-dioxygenase, beta subunit: pcaH (G4G71_11610).
* Formate <=> CO2. Formate + NAD+ <=> H+ + CO2 + NADH (R00519, EC 1.17.1.9). Catalysed by formate dehydrogenase major subunit: fdnG (G4G71_06570), fdhF (G4G71_13015); formate dehydrogenase iron-sulfur subunit: fdxH (G4G71_06575), G4G71_13020; formate dehydrogenase subunit delta: G4G71_13010; formate dehydrogenase subunit gamma: G4G71_06580, G4G71_13025.
* 4-Hydroxybenzoate <=> 3,4-Dihydroxybenzoate. 4-Hydroxybenzoate + Oxygen + NADPH + H+ <=> 3,4-Dihydroxybenzoate + NADP+ + H2O (R01298, EC 1.14.13.2). Catalysed by p-hydroxybenzoate 3-monooxygenase: pobA (G4G71_11595).
* 4-Hydroxybenzoate <=> 4-Hydroxybenzoyl-CoA. 4-Hydroxybenzoyl-CoA + H2O <=> 4-Hydroxybenzoate + CoA (R01301, EC 3.1.2.23). Catalysed by 4-hydroxybenzoyl-CoA thioesterase: ybgC (G4G71_10285).
* Methylamine <=> Formaldehyde. Methylamine + H2O + 2 Amicyanin <=> Formaldehyde + Ammonia + 2 Reduced amicyanin + 2 H+ (R00606, EC 1.4.9.1). Catalysed by quinohemoprotein amine dehydrogenase: peaA (G4G71_11895); methylamine dehydrogenase light chain: G4G71_16150; methylamine dehydrogenase heavy chain: G4G71_16135.
* Formaldehyde <=> Formate. Formaldehyde + NAD+ + H2O <=> Formate + NADH + H+ (R00604, EC 1.2.1.46). Catalysed by glutathione-independent formaldehyde dehydrogenase: fdhA (G4G71_03510), fdhA (G4G71_19635).
* S-(Hydroxymethyl)glutathione <=> S-Formylglutathione. S-(Hydroxymethyl)glutathione + NAD+ <=> S-Formylglutathione + NADH + H+ (R06983, EC 1.1.1.284). Catalysed by S-(hydroxymethyl)glutathione dehydrogenase / alcohol dehydrogenase: G4G71_17070, G4G71_24565.
* S-Formylglutathione <=> Formate. S-Formylglutathione + H2O <=> Formate + Glutathione (R00527, EC 3.1.2.12). Catalysed by S-formylglutathione hydrolase: fghA (G4G71_24560).
* Formaldehyde <=> 5,10-Methylenetetrahydromethanopterin. 5,6,7,8-Tetrahydromethanopterin + Formaldehyde <=> 5,10-Methylenetetrahydromethanopterin + H2O (R08058, EC 4.2.1.147). Catalysed by 5,6,7,8-tetrahydromethanopterin hydro-lyase: fae (G4G71_08165).
* D-Gluconic acid <=> 6-Phospho-D-gluconate. ATP + D-Gluconic acid <=> ADP + 6-Phospho-D-gluconate (R01737, EC 2.7.1.12). Catalysed by gluconokinase: G4G71_16165.
* D-Gluconic acid <=> 2-Keto-D-gluconic acid. D-Gluconic acid + NADP+ <=> 2-Keto-D-gluconic acid + NADPH + H+ (R01739, EC 1.1.1.215). Catalysed by glyoxylate/hydroxypyruvate/2-ketogluconate reductase: G4G71_08860.
* D-Gluconic acid <=> 2-Keto-D-gluconic acid. D-Gluconic acid + FAD <=> 2-Keto-D-gluconic acid + FADH2 (R01741, EC 1.1.99.3). Catalysed by gluconate 2-dehydrogenase alpha chain: G4G71_18010; gluconate 2-dehydrogenase gamma chain: G4G71_18005.
* L-Aspartate 4-semialdehyde <=> (2S,4S)-4-Hydroxy-2,3,4,5-tetrahydrodipicolinate. L-Aspartate 4-semialdehyde + Pyruvate <=> (2S,4S)-4-Hydroxy-2,3,4,5-tetrahydrodipicolinate + H2O (R10147, EC 4.3.3.7). Catalysed by 4-hydroxy-tetrahydrodipicolinate synthase: G4G71_10365, dapA (G4G71_15505).
* 5-Hydroxyectoine <=> (2S,3S)-2-Acetamido-3-hydroxy-4-aminobutyrate. 5-Hydroxyectoine + H2O <=> (2S,3S)-2-Acetamido-3-hydroxy-4-aminobutyrate (R13638, EC 3.5.4.44). Catalysed by ectoine hydrolase: doeA.
* (2S,3S)-2-Acetamido-3-hydroxy-4-aminobutyrate <=> 4-Amino-L-allothreonine. (2S,3S)-2-Acetamido-3-hydroxy-4-aminobutyrate + H2O <=> 4-Amino-L-allothreonine + Acetate (R13639, EC 3.5.1.125). Catalysed by N2-acetyl-L-2,4-diaminobutanoate deacetylase: doeB.
* Pimeloyl-CoA <=> 6-Carboxyhex-2-enoyl-CoA. Pimeloyl-CoA + NAD+ <=> 6-Carboxyhex-2-enoyl-CoA + NADH + H+ (R05311, EC 1.3.1.62). Catalysed by pimeloyl-CoA dehydrogenase large subunit: G4G71_02455, G4G71_17065; pimeloyl-CoA dehydrogenase small subunit: G4G71_02460.
* 3-Hydroxypimeloyl-CoA <=> 3-Oxopimeloyl-CoA. 3-Hydroxypimeloyl-CoA + NAD+ <=> 3-Oxopimeloyl-CoA + NADH + H+ (R05305, EC 1.1.1.35). Catalysed by 3-hydroxyacyl-CoA dehydrogenase / enoyl-CoA hydratase / 3-hydroxybutyryl-CoA epimerase: G4G71_22750; 3-hydroxyacyl-CoA dehydrogenase / enoyl-CoA hydratase / 3-hydroxybutyryl-CoA epimerase / enoyl-CoA isomerase: fadB; 3-hydroxyacyl-CoA dehydrogenase: G4G71_02450, G4G71_12545.
* 3-Oxopimeloyl-CoA <=> Glutaryl-CoA. 3-Oxopimeloyl-CoA + CoA <=> Glutaryl-CoA + Acetyl-CoA (R05586, EC 2.3.1.16). Catalysed by acetyl-CoA acyltransferase: G4G71_12540, G4G71_11925, fadA, G4G71_24230.
* Xanthine <=> Urate. Xanthine + NAD+ + H2O <=> Urate + NADH + H+ (R02103, EC 1.17.1.4). Catalysed by xanthine dehydrogenase small subunit: xdhA (G4G71_01915), xdhA (G4G71_19065); xanthine dehydrogenase large subunit: xdhB (G4G71_01920), xdhB (G4G71_19070).
* 5-Hydroxyisourate <=> 5-Hydroxy-2-oxo-4-ureido-2,5-dihydro-1H-imidazole-5-carboxylate. 5-Hydroxyisourate + H2O <=> 5-Hydroxy-2-oxo-4-ureido-2,5-dihydro-1H-imidazole-5-carboxylate (R06601, EC 3.5.2.17). Catalysed by 5-hydroxyisourate hydrolase: uraH (G4G71_19125).
* (S)-Allantoin <=> Allantoate. (S)-Allantoin + H2O <=> Allantoate (R02425, EC 3.5.2.5). Catalysed by allantoinase: puuE (G4G71_19130).
* Urea <=> HCO3- + Ammonia. Urea + 2 H2O <=> HCO3- + 2 Ammonia (R13420, EC 3.5.1.5). Catalysed by urease subunit alpha: ureC (G4G71_06300); urease subunit beta: G4G71_06305; urease subunit gamma: G4G71_06315.
* Ammonia <=> L-Glutamine. ATP + L-Glutamate + Ammonia <=> ADP + Orthophosphate + L-Glutamine (R00253, EC 6.3.1.2). Catalysed by glutamine synthetase: G4G71_00060, G4G71_03280, G4G71_04420, G4G71_04430, glnA (G4G71_05115), G4G71_13395, G4G71_13835, G4G71_18775, G4G71_23885.
* (S)-Ureidoglycine <=> (S)-Ureidoglycolate. (S)-Ureidoglycine + H2O <=> (S)-Ureidoglycolate + Ammonia (R05554, EC 3.5.3.26). Catalysed by (S)-ureidoglycine aminohydrolase: G4G71_23585.
* Acrylic acid <=> Propenoyl-CoA. Acetyl-CoA + Acrylic acid <=> Acetate + Propenoyl-CoA (R05509, EC 2.8.3.12). Catalysed by glutaconate CoA-transferase, subunit B: G4G71_11660.
* Acrylic acid <=> Acrylamide. Acrylic acid + Ammonia <=> Acrylamide + H2O (R05551, EC 3.5.1.4). Catalysed by amidase: G4G71_01075, G4G71_01895, G4G71_11835, G4G71_17705.
* 3'-Phosphoadenylyl sulfate <=> Adenylyl sulfate. 3'-Phosphoadenylyl sulfate + H2O <=> Adenylyl sulfate + Orthophosphate (R00508, EC 3.1.3.7). Catalysed by 3'(2'), 5'-bisphosphate nucleotidase: cysQ (G4G71_00850).
* O-Succinyl-L-homoserine + Hydrogen sulfide <=> L-Homocysteine + Succinate (R01288, EC 2.5.1.48, 2.5.1.-). Catalysed by cystathionine gamma-synthase: G4G71_06855; O-succinylhomoserine sulfhydrylase: G4G71_20685.
* Thiosulfate <=> Sulfite. Thiosulfate + Cyanide ion <=> Sulfite + Thiocyanate (R01931, EC 2.8.1.1). Catalysed by thiosulfate/3-mercaptopyruvate sulfurtransferase: G4G71_05890, G4G71_13190, G4G71_21825; thiosulfate sulfurtransferase: glpE (G4G71_29785).
* Carbamoyl phosphate <=> Ammonia + CO2. ATP + Ammonia + HCO3- <=> ADP + Carbamoyl phosphate + H2O (R00150, EC 2.7.2.2). Catalysed by carbamate kinase: arcC (G4G71_04835).
* D-Glucose 1-phosphate <=> UDP-glucose. UTP + D-Glucose 1-phosphate <=> Diphosphate + UDP-glucose (R00289, EC 2.7.7.9). Catalysed by UTP--glucose-1-phosphate uridylyltransferase: galU (G4G71_14665).
* UDP-glucose <=> UDP-glucuronate. UDP-glucose + H2O + 2 NAD+ <=> UDP-glucuronate + 2 NADH + 2 H+ (R00286, EC 1.1.1.22). Catalysed by UDPglucose 6-dehydrogenase: G4G71_27495.
* O-Phospho-L-serine <=> L-Serine. O-Phospho-L-serine + H2O <=> L-Serine + Orthophosphate (R00582, EC 3.1.3.3). Catalysed by phosphoserine phosphatase: serB (G4G71_05865); phosphoserine / homoserine phosphotransferase: thrH (G4G71_22660).
* (R)-Lactate <=> Pyruvate. (R)-Lactate + NAD+ <=> Pyruvate + NADH + H+ (R00704, EC 1.1.1.28). Catalysed by D-lactate dehydrogenase: G4G71_21905.
* Ethanol <=> Acetaldehyde. Ethanol + NADP+ <=> Acetaldehyde + NADPH + H+ (R00746, EC 1.1.1.2). Catalysed by alcohol dehydrogenase (NADP+): G4G71_12430, G4G71_16485.
* Ethanol <=> Acetaldehyde. Ethanol + NAD+ <=> Acetaldehyde + NADH + H+ (R00754, EC 1.1.1.1). Catalysed by S-(hydroxymethyl)glutathione dehydrogenase / alcohol dehydrogenase: G4G71_17070, G4G71_24565; alcohol dehydrogenase, propanol-preferring: adhP (G4G71_03650); alcohol / (R,R)-butanediol / aldehyde dehydrogenase: G4G71_18465.
* D-Fructose 1-phosphate <=> Glycerone phosphate. D-Fructose 1-phosphate <=> Glycerone phosphate + D-Glyceraldehyde (R02568, EC 4.1.2.13). Catalysed by fructose-bisphosphate aldolase, class II: fba.
* beta-D-Glucose <=> beta-D-Glucose 6-phosphate. ATP + beta-D-Glucose <=> ADP + beta-D-Glucose 6-phosphate (R01600, EC 2.7.1.2). Catalysed by glucokinase: G4G71_23725.
* alpha-D-Glucose <=> alpha-D-Glucose 6-phosphate. ATP + alpha-D-Glucose <=> ADP + alpha-D-Glucose 6-phosphate (R01786, EC 2.7.1.2). Catalysed by glucokinase: G4G71_23725.
* D-Glucose 1-phosphate <=> alpha-D-Glucose 6-phosphate (R00959, EC 5.4.2.2). Catalysed by phosphomannomutase / phosphoglucomutase: G4G71_03955.
* Butanoyl-CoA <=> Crotonoyl-CoA. Butanoyl-CoA + NAD+ <=> Crotonoyl-CoA + NADH + H+ (R01171, EC 1.3.1.44). Catalysed by enoyl-[acyl-carrier protein] reductase / trans-2-enoyl-CoA reductase (NAD+): G4G71_19995.
* Butanoyl-CoA <=> Crotonoyl-CoA. Butanoyl-CoA + FAD <=> FADH2 + Crotonoyl-CoA (R01175, EC 1.3.8.1). Catalysed by butyryl-CoA dehydrogenase: G4G71_11970.
* Benzoyl phosphate <=> Benzoate. Benzoyl phosphate + H2O <=> Benzoate + Orthophosphate (R01421, EC 3.6.1.7). Catalysed by acylphosphatase: G4G71_10185.
* Pyridoxamine <=> Pyridoxal. Pyridoxamine + H2O + Oxygen <=> Pyridoxal + Ammonia + Hydrogen peroxide (R01710, EC 1.4.3.5). Catalysed by pyridoxamine 5'-phosphate oxidase: pdxH (G4G71_25390).
* Pyridoxine <=> Pyridoxal. Pyridoxine + Oxygen <=> Pyridoxal + Hydrogen peroxide (R01711, EC 1.4.3.5). Catalysed by pyridoxamine 5'-phosphate oxidase: pdxH.
* L-Homoserine <=> O-Phospho-L-homoserine. ATP + L-Homoserine <=> ADP + O-Phospho-L-homoserine (R01771, EC 2.7.1.39). Catalysed by phosphoserine / homoserine phosphotransferase: thrH; homoserine kinase type II: G4G71_01815.
* O-Phospho-L-homoserine <=> L-Threonine. O-Phospho-L-homoserine + H2O <=> L-Threonine + Orthophosphate (R01466, EC 4.2.3.1). Catalysed by threonine synthase: G4G71_09690.
* L-Threonine <=> Glycine. L-Threonine <=> Glycine + Acetaldehyde (R00751, EC 4.1.2.48). Catalysed by threonine aldolase: G4G71_03560, ltaE (G4G71_21515).
* L-Homoserine <=> L-Aspartate 4-semialdehyde. L-Homoserine + NAD+ <=> L-Aspartate 4-semialdehyde + NADH + H+ (R01773, EC 1.1.1.3). Catalysed by homoserine dehydrogenase: G4G71_09685.
* L-Homoserine <=> L-Aspartate 4-semialdehyde. L-Homoserine + NADP+ <=> L-Aspartate 4-semialdehyde + NADPH + H+ (R01775, EC 1.1.1.3). Catalysed by homoserine dehydrogenase: G4G71_09685.
* L-Homoserine <=> O-Succinyl-L-homoserine. Succinyl-CoA + L-Homoserine <=> CoA + O-Succinyl-L-homoserine (R01777, EC 2.3.1.46). Catalysed by homoserine O-acetyltransferase/O-succinyltransferase: G4G71_00660.
* (S)-Lactaldehyde <=> (S)-Lactate. (S)-Lactaldehyde + NAD+ + H2O <=> (S)-Lactate + NADH + H+ (R01446, EC 1.2.1.22). Catalysed by lactaldehyde dehydrogenase / glycolaldehyde dehydrogenase: aldA.
* 4-Hydroxyphenylacetate <=> 3,4-Dihydroxyphenylacetate. 4-Hydroxyphenylacetate + Oxygen + NADH + H+ <=> 3,4-Dihydroxyphenylacetate + NAD+ + H2O (R02698, EC 1.14.14.9). Catalysed by flavin reductase (NADH): hpaC (G4G71_15220).
* N-Succinyl-LL-2,6-diaminoheptanedioate <=> LL-2,6-Diaminoheptanedioate. N-Succinyl-LL-2,6-diaminoheptanedioate + H2O <=> Succinate + LL-2,6-Diaminoheptanedioate (R02734, EC 3.5.1.18). Catalysed by succinyl-diaminopimelate desuccinylase: dapE (G4G71_24755).
* LL-2,6-Diaminoheptanedioate <=> meso-2,6-Diaminoheptanedioate (R02735, EC 5.1.1.7). Catalysed by diaminopimelate epimerase: dapF (G4G71_04175), G4G71_23370.
* meso-2,6-Diaminoheptanedioate <=> L-Lysine. meso-2,6-Diaminoheptanedioate <=> L-Lysine + CO2 (R00451, EC 4.1.1.20). Catalysed by diaminopimelate decarboxylase: lysA (G4G71_17655).
* Vanillate <=> 3,4-Dihydroxybenzoate. Vanillate + Oxygen + NADH + H+ <=> 3,4-Dihydroxybenzoate + NAD+ + H2O + Formaldehyde (R05274, EC 1.14.13.82). Catalysed by vanillate monooxygenase ferredoxin subunit: G4G71_19645.
* D-Fructose <=> D-Fructose 1-phosphate. Protein N(pi)-phospho-L-histidine + D-Fructose <=> Protein histidine + D-Fructose 1-phosphate (R03232, EC 2.7.1.202). Catalysed by fructose PTS system EIIBC or EIIC component: G4G71_27500.
* 2-Carboxy-2,5-dihydro-5-oxofuran-2-acetate <=> 3-Carboxy-cis,cis-muconate (R03307, EC 5.5.1.2). Catalysed by 3-carboxy-cis,cis-muconate cycloisomerase: G4G71_11670.
* 2-Carboxy-2,5-dihydro-5-oxofuran-2-acetate <=> 2-Oxo-2,3-dihydrofuran-5-acetate. 2-Carboxy-2,5-dihydro-5-oxofuran-2-acetate <=> 2-Oxo-2,3-dihydrofuran-5-acetate + CO2 (R03470, EC 4.1.1.44). Catalysed by 4-carboxymuconolactone decarboxylase: G4G71_08545, pcaC (G4G71_11680), G4G71_16495, G4G71_27220.
* Geranoyl-CoA <=> 3-(4-Methylpent-3-en-1-yl)pent-2-enedioyl-CoA. ATP + Geranoyl-CoA + HCO3- <=> ADP + Orthophosphate + 3-(4-Methylpent-3-en-1-yl)pent-2-enedioyl-CoA (R03494, EC 6.4.1.5). Catalysed by geranyl-CoA carboxylase alpha subunit: G4G71_19935; geranyl-CoA carboxylase beta subunit: G4G71_19920.
* 3-(4-Methylpent-3-en-1-yl)pent-2-enedioyl-CoA <=> 3-Hydroxy-3-(4-methylpent-3-en-1-yl)glutaryl-CoA. 3-Hydroxy-3-(4-methylpent-3-en-1-yl)glutaryl-CoA <=> 3-(4-Methylpent-3-en-1-yl)pent-2-enedioyl-CoA + H2O (R03493, EC 4.2.1.57). Catalysed by isohexenylglutaconyl-CoA hydratase: G4G71_19930.
* 3-Hydroxy-3-(4-methylpent-3-en-1-yl)glutaryl-CoA <=> 7-Methyl-3-oxo-6-octenoyl-CoA. 3-Hydroxy-3-(4-methylpent-3-en-1-yl)glutaryl-CoA <=> 7-Methyl-3-oxo-6-octenoyl-CoA + Acetate (R08090, EC 4.1.3.4). Catalysed by hydroxymethylglutaryl-CoA lyase: G4G71_11710.
* 7-Methyl-3-oxo-6-octenoyl-CoA <=> 5-Methylhex-4-enoyl-CoA + Acetyl-CoA. 7-Methyl-3-oxo-6-octenoyl-CoA + CoA <=> 5-Methylhex-4-enoyl-CoA + Acetyl-CoA (R08091, EC 2.3.1.16). Catalysed by acetyl-CoA acyltransferase: G4G71_12540, G4G71_11925, fadA, G4G71_24230.
* (2E)-5-Methylhexa-2,4-dienoyl-CoA <=> 3-Hydroxy-5-methylhex-4-enoyl-CoA. (2E)-5-Methylhexa-2,4-dienoyl-CoA + H2O <=> 3-Hydroxy-5-methylhex-4-enoyl-CoA (R08093, EC 4.2.1.17). Catalysed by enoyl-CoA hydratase: G4G71_14920, G4G71_16420; 3-hydroxyacyl-CoA dehydrogenase / enoyl-CoA hydratase / 3-hydroxybutyryl-CoA epimerase: G4G71_22750; 3-hydroxyacyl-CoA dehydrogenase / enoyl-CoA hydratase / 3-hydroxybutyryl-CoA epimerase / enoyl-CoA isomerase: fadB.
* 3-Hydroxy-5-methylhex-4-enoyl-CoA <=> 5-Methyl-3-oxo-4-hexenoyl-CoA. 3-Hydroxy-5-methylhex-4-enoyl-CoA + NAD+ <=> 5-Methyl-3-oxo-4-hexenoyl-CoA + NADH + H+ (R08094, EC 1.1.1.35). Catalysed by 3-hydroxyacyl-CoA dehydrogenase / enoyl-CoA hydratase / 3-hydroxybutyryl-CoA epimerase: G4G71_22750; 3-hydroxyacyl-CoA dehydrogenase / enoyl-CoA hydratase / 3-hydroxybutyryl-CoA epimerase / enoyl-CoA isomerase: fadB.
* 5-Methyl-3-oxo-4-hexenoyl-CoA <=> 3-Methylcrotonyl-CoA. 5-Methyl-3-oxo-4-hexenoyl-CoA + CoA <=> 3-Methylcrotonyl-CoA + Acetyl-CoA (R08095, EC 2.3.1.16). Catalysed by acetyl-CoA acyltransferase: G4G71_12540, G4G71_11925, fadA, G4G71_24230.
* 2-Aminoethylphosphonate <=> Phosphonoacetaldehyde. 2-Aminoethylphosphonate + Pyruvate <=> Phosphonoacetaldehyde + L-Alanine (R04152, EC 2.6.1.37). Catalysed by 2-aminoethylphosphonate-pyruvate transaminase: G4G71_18095.
* O-Phospho-L-serine <=> 3-Phosphonooxypyruvate. O-Phospho-L-serine + 2-Oxoglutarate <=> 3-Phosphonooxypyruvate + L-Glutamate (R04173, EC 2.6.1.52). Catalysed by phosphoserine aminotransferase: serC (G4G71_21690).
* 2,3,4,5-Tetrahydrodipicolinate <=> (2S,4S)-4-Hydroxy-2,3,4,5-tetrahydrodipicolinate. 2,3,4,5-Tetrahydrodipicolinate + NAD+ + H2O <=> (2S,4S)-4-Hydroxy-2,3,4,5-tetrahydrodipicolinate + NADH + H+ (R04198, EC 1.17.1.8). Catalysed by 4-hydroxy-tetrahydrodipicolinate reductase: dapB (G4G71_07280).
* 2,3,4,5-Tetrahydrodipicolinate <=> (2S,4S)-4-Hydroxy-2,3,4,5-tetrahydrodipicolinate. 2,3,4,5-Tetrahydrodipicolinate + NADP+ + H2O <=> (2S,4S)-4-Hydroxy-2,3,4,5-tetrahydrodipicolinate + NADPH + H+ (R04199, EC 1.17.1.8). Catalysed by 4-hydroxy-tetrahydrodipicolinate reductase: dapB.
* 3-Chloro-cis,cis-muconate <=> Protoanemonin. 3-Chloro-cis,cis-muconate <=> Protoanemonin + Hydrochloric acid + CO2 (R05390, EC 5.5.1.1). Catalysed by muconate cycloisomerase: G4G71_11640.
* 2,3,4,5-Tetrahydrodipicolinate <=> N-Succinyl-2-L-amino-6-oxoheptanedioate. Succinyl-CoA + 2,3,4,5-Tetrahydrodipicolinate + H2O <=> CoA + N-Succinyl-2-L-amino-6-oxoheptanedioate (R04365, EC 2.3.1.117). Catalysed by 2,3,4,5-tetrahydropyridine-2,6-dicarboxylate N-succinyltransferase: dapD (G4G71_24730).
* N-Succinyl-LL-2,6-diaminoheptanedioate <=> N-Succinyl-2-L-amino-6-oxoheptanedioate. N-Succinyl-LL-2,6-diaminoheptanedioate + 2-Oxoglutarate <=> N-Succinyl-2-L-amino-6-oxoheptanedioate + L-Glutamate (R04475, EC 2.6.1.17). Catalysed by N-succinyldiaminopimelate aminotransferase: G4G71_24710.
* Ethanol <=> Acetaldehyde. Ethanol + 2 Ferricytochrome c <=> 2 Ferrocytochrome c + Acetaldehyde + 2 H+ (R05198, EC 1.1.2.8). Catalysed by alcohol dehydrogenase (cytochrome c): G4G71_16080, G4G71_16105.
* 2-Chloroethanol <=> Chloroacetaldehyde. 2-Chloroethanol + 2 Ferricytochrome c <=> Chloroacetaldehyde + 2 Ferrocytochrome c + 2 H+ (R05285, EC 1.1.2.8). Catalysed by alcohol dehydrogenase (cytochrome c): G4G71_16080, G4G71_16105.
* Chloroacetaldehyde <=> Chloroacetic acid. Chloroacetaldehyde + NAD+ + H2O <=> Chloroacetic acid + NADH + H+ (R05286, EC 1.2.1.3). Catalysed by aldehyde dehydrogenase (NAD+): G4G71_03205.
* 4-Methylmuconolactone <=> 3-Methyl-cis,cis-hexadienedioate (R05300, EC 5.5.1.1). Catalysed by muconate cycloisomerase: G4G71_11640.
* trans-3-Chloro-2-propene-1-ol <=> trans-3-Chloroallyl aldehyde. trans-3-Chloro-2-propene-1-ol + NAD+ <=> trans-3-Chloroallyl aldehyde + NADH + H+ (R05233, EC 1.1.1.1). Catalysed by S-(hydroxymethyl)glutathione dehydrogenase / alcohol dehydrogenase: G4G71_17070, G4G71_24565; alcohol dehydrogenase, propanol-preferring: adhP.
* trans-3-Chloroallyl aldehyde <=> trans-3-Chloroacrylic acid. trans-3-Chloroallyl aldehyde + H2O <=> trans-3-Chloroacrylic acid + 2 H+ (R05237, EC 1.2.1.3). Catalysed by aldehyde dehydrogenase (NAD+): G4G71_03205.
* cis-3-Chloro-2-propene-1-ol <=> cis-3-Chloroallyl aldehyde. cis-3-Chloro-2-propene-1-ol + NAD+ <=> cis-3-Chloroallyl aldehyde + NADH + H+ (R05234, EC 1.1.1.1). Catalysed by S-(hydroxymethyl)glutathione dehydrogenase / alcohol dehydrogenase: G4G71_17070, G4G71_24565; alcohol dehydrogenase, propanol-preferring: adhP.
* cis-3-Chloroallyl aldehyde <=> cis-3-Chloroacrylic acid. cis-3-Chloroallyl aldehyde + H2O <=> cis-3-Chloroacrylic acid + 2 H+ (R05238, EC 1.2.1.3). Catalysed by aldehyde dehydrogenase (NAD+): G4G71_03205.
* Phenylacetaldehyde <=> Phenylacetic acid. Phenylacetaldehyde + NAD+ + H2O <=> Phenylacetic acid + NADH + H+ (R02536, EC 1.2.1.39). Catalysed by phenylacetaldehyde dehydrogenase: G4G71_11880, G4G71_14945.
* Benzoylacetyl-CoA <=> Benzoyl-CoA. Benzoylacetyl-CoA + CoA <=> Benzoyl-CoA + Acetyl-CoA (R05506, EC 2.3.1.16). Catalysed by acetyl-CoA acyltransferase: G4G71_12540, G4G71_11925, fadA, G4G71_24230.
* 3-(3-Hydroxyphenyl)propanoic acid <=> 3-(2,3-Dihydroxyphenyl)propanoate. 3-(3-Hydroxyphenyl)propanoic acid + Oxygen + NADH + H+ <=> 3-(2,3-Dihydroxyphenyl)propanoate + H2O + NAD+ (R06786, EC 1.14.13.127). Catalysed by 3-(3-hydroxy-phenyl)propionate hydroxylase: G4G71_12915, G4G71_12950.
* Phenylpropanoate <=> cis-3-(Carboxy-ethyl)-3,5-cyclo-hexadiene-1,2-diol. Phenylpropanoate + Oxygen + NADH + H+ <=> cis-3-(Carboxy-ethyl)-3,5-cyclo-hexadiene-1,2-diol + NAD+ (R06782, EC 1.14.12.19). Catalysed by 3-phenylpropionate/trans-cinnamate dioxygenase ferredoxin component: G4G71_17505.
* 4-Chlorocatechol <=> 3-Chloro-cis,cis-muconate. 4-Chlorocatechol + Oxygen <=> 3-Chloro-cis,cis-muconate (R04258, EC 1.13.11.1). Catalysed by catechol 1,2-dioxygenase: catA.
* Urea-1-carboxylate <=> CO2. Urea-1-carboxylate + H2O <=> 2 CO2 + 2 Ammonia (R00005, EC 3.5.1.54). Catalysed by allophanate hydrolase: atzF (G4G71_26260).
* Biuret <=> Urea-1-carboxylate. Biuret + H2O <=> Urea-1-carboxylate + Ammonia (R05563, EC 3.5.1.84). Catalysed by biuret amidohydrolase: G4G71_14100.
* 1-Hydroxymethylnaphthalene <=> 1-Naphthaldehyde. 1-Hydroxymethylnaphthalene + NAD+ <=> 1-Naphthaldehyde + NADH + H+ (R06917, EC 1.1.1.1). Catalysed by S-(hydroxymethyl)glutathione dehydrogenase / alcohol dehydrogenase: G4G71_17070, G4G71_24565; alcohol dehydrogenase, propanol-preferring: adhP.
* (2-Naphthyl)methanol <=> 2-Naphthaldehyde. (2-Naphthyl)methanol + NAD+ <=> 2-Naphthaldehyde + NADH + H+ (R06927, EC 1.1.1.1). Catalysed by S-(hydroxymethyl)glutathione dehydrogenase / alcohol dehydrogenase: G4G71_17070, G4G71_24565; alcohol dehydrogenase, propanol-preferring: adhP.
* 2-Phenylacetamide <=> Phenylacetic acid. 2-Phenylacetamide + H2O <=> Phenylacetic acid + Ammonia (R02540, EC 3.5.1.4). Catalysed by amidase: G4G71_01075, G4G71_01895, G4G71_11835, G4G71_17705.
* Phenylacetonitrile <=> Phenylacetic acid. Phenylacetonitrile + 2 H2O <=> Phenylacetic acid + Ammonia (R07855, EC 3.5.5.1). Catalysed by nitrilase: G4G71_16505.
* Thiobenzamide <=> Thiobenzamide S-oxide. Thiobenzamide + Oxygen + NADPH + H+ <=> Thiobenzamide S-oxide + NADP+ + H2O (R07836, EC 1.14.13.-). Catalysed by monooxygenase: G4G71_04740.
* Thiobenzamide S-oxide <=> Thiobenzamide S,S-dioxide. Thiobenzamide S-oxide + NADPH + H+ + Oxygen <=> Thiobenzamide S,S-dioxide + NADP+ + H2O (R07837, EC 1.14.13.-). Catalysed by monooxygenase: G4G71_04740.
* Benzonitrile <=> Benzoate. Benzonitrile + 2 H2O <=> Benzoate + Ammonia (R05591, EC 3.5.5.1). Catalysed by nitrilase: G4G71_16505.
* Benzamide <=> Benzoate. Benzamide + H2O <=> Benzoate + Ammonia (R05590, EC 3.5.1.4). Catalysed by amidase: G4G71_01075, G4G71_01895, G4G71_11835, G4G71_17705.
* Links (R)-(+)-Citronellal and Citronellate. (R)-(+)-Citronellal + NAD+ + H2O <=> Citronellate + NADH + H+ (R08087, EC 1.2.1.-). Catalysed by citronellol/citronellal dehydrogenase: G4G71_19915; citronellol/citronellal dehydrogenase: G4G71_19940.
* Citronellate <=> Citronellyl-CoA. Citronellate + CoA + ATP <=> Citronellyl-CoA + AMP + Diphosphate (R08088, EC 6.2.1.-). Catalysed by citronellyl-CoA synthetase: G4G71_19945.
* Citronellyl-CoA <=> Geranoyl-CoA. Citronellyl-CoA + Acceptor <=> Geranoyl-CoA + Reduced acceptor (R08089, EC 1.3.99.-). Catalysed by citronellyl-CoA dehydrogenase: G4G71_19925.
* Links (S)-(-)-Citronellal and Citronellate. (S)-(-)-Citronellal + NAD+ + H2O <=> Citronellate + NADH + H+ (R08096, EC 1.2.1.-). Catalysed by citronellol/citronellal dehydrogenase: G4G71_19915; citronellol/citronellal dehydrogenase: G4G71_19940.
* 3-Fluorocatechol <=> 2-Fluoro-cis,cis-muconate. 3-Fluorocatechol + Oxygen <=> 2-Fluoro-cis,cis-muconate (R08114, EC 1.13.11.1). Catalysed by catechol 1,2-dioxygenase: catA.
* 4-Fluorocatechol <=> 3-Fluoro-cis,cis-muconate. 4-Fluorocatechol + Oxygen <=> 3-Fluoro-cis,cis-muconate (R08115, EC 1.13.11.1). Catalysed by catechol 1,2-dioxygenase: catA.
* 3-Fluoro-cis,cis-muconate <=> 4-Fluoromuconolactone (R08116, EC 5.5.1.1). Catalysed by muconate cycloisomerase: G4G71_11640.
* Tetrachlorocatechol <=> Tetrachloro-cis,cis-muconate. Tetrachlorocatechol + Oxygen <=> Tetrachloro-cis,cis-muconate (R09134, EC 1.13.11.1). Catalysed by catechol 1,2-dioxygenase: catA.
* Links beta-Citronellol and (R)-(+)-Citronellal. beta-Citronellol + NAD+ <=> (R)-(+)-Citronellal + NADH + H+ (R10125, EC 1.1.1.-). Catalysed by citronellol/citronellal dehydrogenase: G4G71_19915; citronellol/citronellal dehydrogenase: G4G71_19940.
* Links (-)-Citronellol and (S)-(-)-Citronellal. (-)-Citronellol + NAD+ <=> (S)-(-)-Citronellal + NADH + H+ (R10126, EC 1.1.1.-). Catalysed by citronellol/citronellal dehydrogenase: G4G71_19915; citronellol/citronellal dehydrogenase: G4G71_19940.
* Methanesulfonic acid <=> Sulfite. Methanesulfonic acid + Reduced FMN + Oxygen <=> FMN + Sulfite + H2O + Formaldehyde (R10206, EC 1.14.14.34, 1.14.14.5). Catalysed by FMN reductase: msuE (G4G71_18050), ssuE (G4G71_24155); alkanesulfonate monooxygenase: G4G71_01355, G4G71_06795, G4G71_13210, G4G71_13215, ssuD (G4G71_15495), ssuD (G4G71_18045), ssuD (G4G71_24145).
* Furfural <=> 2-Furoate. Furfural + H2O + Oxygen <=> 2-Furoate + Hydrogen peroxide (R10212). Catalysed by 5-(hydroxymethyl)furfural/furfural oxidase: G4G71_01325.
* 5-Hydroxymethyl-2-furaldehyde <=> 2,5-Furandicarboxylate. 5-Hydroxymethyl-2-furaldehyde + 3 Oxygen + 2 H2O <=> 2,5-Furandicarboxylate + 3 Hydrogen peroxide (R10858, EC 1.1.3.47). Catalysed by 5-(hydroxymethyl)furfural/furfural oxidase: G4G71_01325.
* 2-Aminoethylphosphonate <=> Phosphonoacetaldehyde. 2-Aminoethylphosphonate + Oxygen + H2O <=> Phosphonoacetaldehyde + Ammonia + Hydrogen peroxide (R13389, EC 1.5.3.27). Catalysed by 2-(methylaminoethyl)phosphonate oxidase: G4G71_24210.
* 3,24-Dioxocholest-4-en-26-oyl-CoA <=> 3-Oxochol-4-en-24-oyl-CoA. 3,24-Dioxocholest-4-en-26-oyl-CoA + CoA <=> 3-Oxochol-4-en-24-oyl-CoA + Propanoyl-CoA (R13467, EC 2.3.1.16). Catalysed by acetyl-CoA acyltransferase: G4G71_12540, G4G71_11925, fadA, G4G71_24230.
* 3,22-Dioxochol-4-en-24-oyl-CoA <=> 3-Oxopregnene-20-carboxyl-CoA. 3,22-Dioxochol-4-en-24-oyl-CoA + CoA <=> 3-Oxopregnene-20-carboxyl-CoA + Acetyl-CoA (R13471, EC 2.3.1.16). Catalysed by acetyl-CoA acyltransferase: G4G71_12540, G4G71_11925, fadA, G4G71_24230.
* 3-[(3aS,4S,5R,7aS)-5-Hydroxy-7a-methyl-1-oxooctahydro-1H-inden-4-yl]-3-oxopropanoyl-CoA <=> (3aS,4S,5R,7aS)-5-Hydroxy-7a-methyl-1-oxooctahydro-1H-indene-4-carboxyl-CoA + Acetyl-CoA. 3-[(3aS,4S,5R,7aS)-5-Hydroxy-7a-methyl-1-oxooctahydro-1H-inden-4-yl]-3-oxopropanoyl-CoA + CoA <=> (3aS,4S,5R,7aS)-5-Hydroxy-7a-methyl-1-oxooctahydro-1H-indene-4-carboxyl-CoA + Acetyl-CoA (R13479, EC 2.3.1.16). Catalysed by acetyl-CoA acyltransferase: G4G71_12540, G4G71_11925, fadA, G4G71_24230.
* 9-Carboxy-6-methyl-3,7-dioxononanoyl-CoA <=> 7-Carboxy-4-methyl-5-oxoheptanoyl-CoA. 9-Carboxy-6-methyl-3,7-dioxononanoyl-CoA + CoA <=> 7-Carboxy-4-methyl-5-oxoheptanoyl-CoA + Acetyl-CoA (R13483, EC 2.3.1.16). Catalysed by acetyl-CoA acyltransferase: G4G71_12540, G4G71_11925, fadA, G4G71_24230.
* Guanidine <=> Carboxyguanidine. ATP + Guanidine + HCO3- <=> ADP + Orthophosphate + Carboxyguanidine (R13626, EC 6.3.4.26). Catalysed by urea/guanidine carboxylase: G4G71_26255.
* Carboxyguanidine <=> Urea-1-carboxylate. Carboxyguanidine + H2O <=> Urea-1-carboxylate + Ammonia (R13628, EC 3.5.1.140). Catalysed by carboxyguanidine deiminase: G4G71_26245; carboxyguanidine deiminase: G4G71_26250.

Other genes on the map
* G4G71_09930: CoA transferase [K01796; EC 5.1.99.4]
* G4G71_17150: CoA transferase [K01796; EC 5.1.99.4]
* fdx (G4G71_09400): ISC system 2Fe-2S type ferredoxin [K04755]
* sfnG (G4G71_18025): dimethyl sulfone monooxygenase SfnG [K17228; EC 1.14.14.35]

The pathway described above: Microbial metabolism in diverse environments - Pseudomonas multiresinivorans
KEGG pathway pmui01120

Modules complete in this genome
* Pentose phosphate pathway, non-oxidative phase, fructose-6P => ribose-5P (M00007)
* Entner-Doudoroff pathway, glucose-6P => glyceraldehyde-3P + pyruvate (M00008)
* Assimilatory sulfate reduction, sulfate => H2S (M00176)
* Assimilatory nitrate reduction, nitrate => ammonia (M00531)
* Catechol ortho-cleavage, catechol => 3-oxoadipate (M00568)
* Phosphate acetyltransferase-acetate kinase pathway, acetyl-CoA => acetate (M00579)
* Lysine degradation, bacteria, L-lysine => glutarate => succinate/acetyl-CoA (M00957)
* Ectoine degradation, ectoine => aspartate (M00919)
* Methylcitrate cycle (M00982)
